Reactions with no subsystem in Escherichia coli str. K-12 substr. MG1655
Subsystem of ecoli_cf_base (nlarusstone/cf_fba), a genome-scale metabolic model of Escherichia coli str. K-12 substr. MG1655. It holds 12 reactions and 15 genes.

reaction | equation | compartment | EC | gene rule | PMID
Ec_biomass_iJO1366_core_53p95M: E. coli biomass objective function (iJO1366) - core - with 53.95 GAM estimate | 0.000223 10-Formyltetrahydrofolate [cytoplasm] + 2.6e-05 [2Fe-2S] iron-sulfur cluster [cytoplasm] + 0.000223 2-Octaprenyl-6-hydroxyphenol [cytoplasm] + 0.00026 [4Fe-4S] iron-sulfur cluster [cytoplasm] + 0.513689 L-Alanine [cytoplasm] + 0.000223 S-Adenosyl-L-methionine [cytoplasm] + 0.295792 L-Arginine [cytoplasm] + 0.241055 L-Asparagine [cytoplasm] + 0.241055 L-Aspartate [cytoplasm] + 54.1248 ATP [cytoplasm] + 0.000122 bis-molybdopterin guanine dinucleotide [cytoplasm] + 2e-06 Biotin [cytoplasm] + 0.005205 Calcium [cytoplasm] + 0.005205 Chloride [cytoplasm] + 0.000576 CoA [cytoplasm] + 2.5e-05 Co2+ [cytoplasm] + 0.133508 CTP [cytoplasm] + 0.000709 Cu2+ [cytoplasm] + 0.09158 L-Cysteine [cytoplasm] + 0.026166 dATP [cytoplasm] + 0.027017 dCTP [cytoplasm] + 0.027017 dGTP [cytoplasm] + 0.026166 dTTP [cytoplasm] + 0.000223 FAD [cytoplasm] + 0.006715 Fe2+ [cytoplasm] + 0.007808 Fe3+ [cytoplasm] + 0.26316 L-Glutamine [cytoplasm] + 0.26316 L-Glutamate [cytoplasm] + 0.612638 Glycine [cytoplasm] + 0.215096 GTP [cytoplasm] + 48.6015 H2O [cytoplasm] + 0.094738 L-Histidine [cytoplasm] + 0.290529 L-Isoleucine [cytoplasm] + 0.195193 potassium [cytoplasm] + 0.019456 KDO(2)-lipid IV(A) [extracellular] + 0.450531 L-Leucine [cytoplasm] + 0.343161 L-Lysine [cytoplasm] + 0.153686 L-Methionine [cytoplasm] + 0.008675 magnesium [cytoplasm] + 0.000223 5,10-Methylenetetrahydrofolate [cytoplasm] + 0.000691 Mn2+ [cytoplasm] + 7e-06 Molybdate [cytoplasm] + 0.013894 two disacharide linked murein units, pentapeptide crosslinked tetrapeptide (A2pm->D-ala) (middle of chain) [periplasm] + 0.001831 NAD+ [cytoplasm] + 0.000447 NADP+ [cytoplasm] + 0.013013 Ammonium [cytoplasm] + 0.000323 nickel [cytoplasm] + 0.017868 phosphatidylethanolamine (dihexadecanoyl, n-C16:0) [cytoplasm] + 0.045946 phosphatidylethanolamine (dihexadecanoyl, n-C16:0) [periplasm] + 0.054154 phosphatidylethanolamine (dihexadec-9enoyl, n-C16:1) [cytoplasm] + 0.02106 phosphatidylethanolamine (dihexadec-9enoyl, n-C16:1) [periplasm] + 0.185265 L-Phenylalanine [cytoplasm] + 0.000223 Protoheme [cytoplasm] + 0.221055 L-Proline [cytoplasm] + 0.000223 Pyridoxal 5'-phosphate [cytoplasm] + 0.000223 Riboflavin [cytoplasm] + 0.215792 L-Serine [cytoplasm] + 0.000223 Siroheme [cytoplasm] + 0.004338 Sulfate [cytoplasm] + 0.000223 5,6,7,8-Tetrahydrofolate [cytoplasm] + 0.000223 Thiamine diphosphate [cytoplasm] + 0.253687 L-Threonine [cytoplasm] + 0.056843 L-Tryptophan [cytoplasm] + 0.137896 L-Tyrosine [cytoplasm] + 5.5e-05 Undecaprenyl diphosphate [cytoplasm] + 0.144104 UTP [cytoplasm] + 0.423162 L-Valine [cytoplasm] + 0.000341 Zinc [cytoplasm] => 53.95 ADP [cytoplasm] + 53.95 H+ [cytoplasm] + 53.9457 Phosphate [cytoplasm] + 0.773903 Diphosphate [cytoplasm] | several | - | - | -
DSBCGT: DsbC:glutathione thiotransferase | protein disulfide isomerase II (oxidized) + 2 Reduced glutathione => protein disulfide isomerase II (reduced) + Oxidized glutathione | periplasm | - | dsbC | -
DSBDR: DsbD reductase | fused thiol:disulfide interchange protein (oxidized) + Reduced thioredoxin => fused thiol:disulfide interchange protein (reduced) + Oxidized thioredoxin | cytoplasm | - | (dsbD and trxC) or (dsbD and trxA) | -
DSBGGT: DsbG:glutathione thiotransferase | periplasmic disulfide isomerase/thiol-disulphide oxidase (oxidized) + 2 Reduced glutathione => periplasmic disulfide isomerase/thiol-disulphide oxidase (reduced) + Oxidized glutathione | periplasm | - | dsbG | -
GRXR: glutaredoxin reductase | glutaredoxin (oxidized) + 2 Reduced glutathione => glutaredoxin (reduced) + Oxidized glutathione | cytoplasm | 1.8.4.2 | grxB or grxC or grxD or grxA | -
L__LACD2: L-Lactate dehydrogenase (ubiquinone) | L-Lactate + Ubiquinone-8 => Pyruvate + Ubiquinol-8 | cytoplasm | - | lldD or (ykgE and ykgF and ykgG) | -
L__LACD3: L-Lactate dehydrogenase (menaquinone) | L-Lactate + Menaquinone 8 => Menaquinol 8 + Pyruvate | cytoplasm | - | lldD or (ykgE and ykgF and ykgG) | -
Ec_biomass_iJO1366_WT_53p95M: E. coli biomass objective function (iJO1366) - WT - with 53.95 GAM estimate | 0.000223 10-Formyltetrahydrofolate [cytoplasm] + 0.000223 2-Demethylmenaquinol 8 [cytoplasm] + 2.5e-05 [2Fe-2S] iron-sulfur cluster [cytoplasm] + 0.000248 [4Fe-4S] iron-sulfur cluster [cytoplasm] + 0.000223 5-Methyltetrahydrofolate [cytoplasm] + 0.000279 Acetyl-CoA [cytoplasm] + 0.000223 Adenosylcobalamin [cytoplasm] + 0.499149 L-Alanine [cytoplasm] + 0.000223 S-Adenosyl-L-methionine [cytoplasm] + 0.28742 L-Arginine [cytoplasm] + 0.234232 L-Asparagine [cytoplasm] + 0.234232 L-Aspartate [cytoplasm] + 54.12 ATP [cytoplasm] + 0.000116 bis-molybdopterin guanine dinucleotide [cytoplasm] + 2e-06 Biotin [cytoplasm] + 0.004952 Calcium [cytoplasm] + 0.000223 chorismate [cytoplasm] + 0.004952 Chloride [cytoplasm] + 0.002944 cardiolipin (tetrahexadecanoyl, n-C16:0) [periplasm] + 0.00229 cardiolipin (tetrahexadec-9-enoyl, n-C16:1) [periplasm] + 0.00118 cardiolipin (tetraoctadec-11-enoyl, n-C18:1) [periplasm] + 0.000168 CoA [cytoplasm] + 2.4e-05 Co2+ [cytoplasm] + 0.008151 core oligosaccharide lipid A [extracellular] + 0.129799 CTP [cytoplasm] + 0.000674 Cu2+ [cytoplasm] + 0.088988 L-Cysteine [cytoplasm] + 0.024805 dATP [cytoplasm] + 0.025612 dCTP [cytoplasm] + 0.025612 dGTP [cytoplasm] + 0.024805 dTTP [cytoplasm] + 0.000223 Enterochelin [cytoplasm] + 0.000223 FAD [cytoplasm] + 0.006388 Fe2+ [cytoplasm] + 0.007428 Fe3+ [cytoplasm] + 0.255712 L-Glutamine [cytoplasm] + 0.255712 L-Glutamate [cytoplasm] + 0.595297 Glycine [cytoplasm] + 0.154187 Glycogen [cytoplasm] + 0.000223 Reduced glutathione [cytoplasm] + 0.209121 GTP [cytoplasm] + 48.7529 H2O [cytoplasm] + 0.000223 Heme O [cytoplasm] + 0.092056 L-Histidine [cytoplasm] + 0.282306 L-Isoleucine [cytoplasm] + 0.18569 potassium [cytoplasm] + 0.437778 L-Leucine [cytoplasm] + 3e-06 lipoate (protein bound) [cytoplasm] + 0.333448 L-Lysine [cytoplasm] + 3.1e-05 Malonyl-CoA [cytoplasm] + 0.149336 L-Methionine [cytoplasm] + 0.008253 magnesium [cytoplasm] + 0.000223 5,10-Methylenetetrahydrofolate [cytoplasm] + 0.000658 Mn2+ [cytoplasm] + 7e-06 Molybdate [cytoplasm] + 7e-06 molybdopterin cytosine dinucleotide [cytoplasm] + 7e-06 molybdopterin guanine dinucleotide [cytoplasm] + 0.000223 Menaquinol 8 [cytoplasm] + 0.001345 two linked disacharide tripeptide murein units (uncrosslinked, middle of chain) [periplasm] + 0.000605 two disacharide linked murein units, tripeptide crosslinked tetrapeptide (A2pm->D-ala) (middle of chain) [periplasm] + 0.005381 two linked disacharide tetrapeptide murein units (uncrosslinked, middle of chain) [periplasm] + 0.005448 two disacharide linked murein units, tetrapeptide corsslinked tetrapeptide (A2pm->D-ala) (middle of chain) [periplasm] + 0.000673 three disacharide linked murein units (tetrapeptide crosslinked tetrapeptide (A2pm->D-ala) & tetrapeptide corsslinked tetrapeptide (A2pm->D-ala)) (middle of chain) [periplasm] + 0.001787 NAD+ [cytoplasm] + 4.5e-05 NADH [cytoplasm] + 0.000112 NADP+ [cytoplasm] + 0.000335 NADPH [cytoplasm] + 0.012379 Ammonium [cytoplasm] + 0.000307 nickel [cytoplasm] + 0.012366 phosphatidylethanolamine (dihexadecanoyl, n-C16:0) [cytoplasm] + 0.031798 phosphatidylethanolamine (dihexadecanoyl, n-C16:0) [periplasm] + 0.009618 phosphatidylethanolamine (dihexadec-9enoyl, n-C16:1) [cytoplasm] + 0.024732 phosphatidylethanolamine (dihexadec-9enoyl, n-C16:1) [periplasm] + 0.004957 phosphatidylethanolamine (dioctadec-11-enoyl, n-C18:1) [cytoplasm] + 0.012747 phosphatidylethanolamine (dioctadec-11-enoyl, n-C18:1) [periplasm] + 0.005707 Phosphatidylglycerol (dihexadecanoyl, n-C16:0) [cytoplasm] + 0.004892 Phosphatidylglycerol (dihexadecanoyl, n-C16:0) [periplasm] + 0.004439 Phosphatidylglycerol (dihexadec-9-enoyl, n-C16:1) [cytoplasm] + 0.003805 Phosphatidylglycerol (dihexadec-9-enoyl, n-C16:1) [periplasm] + 0.002288 Phosphatidylglycerol (dioctadec-11-enoyl, n-C18:1) [cytoplasm] + 0.001961 Phosphatidylglycerol (dioctadec-11-enoyl, n-C18:1) [periplasm] + 0.180021 L-Phenylalanine [cytoplasm] + 0.000223 Protoheme [cytoplasm] + 0.214798 L-Proline [cytoplasm] + 0.03327 Putrescine [cytoplasm] + 0.000223 Pyridoxal 5'-phosphate [cytoplasm] + 0.000223 Ubiquinol-8 [cytoplasm] + 0.000223 Riboflavin [cytoplasm] + 0.209684 L-Serine [cytoplasm] + 0.000223 Siroheme [cytoplasm] + 0.004126 Sulfate [cytoplasm] + 0.006744 Spermidine [cytoplasm] + 9.8e-05 Succinyl-CoA [cytoplasm] + 0.000223 5,6,7,8-Tetrahydrofolate [cytoplasm] + 0.000223 Thiamine diphosphate [cytoplasm] + 0.246506 L-Threonine [cytoplasm] + 0.055234 L-Tryptophan [cytoplasm] + 0.133993 L-Tyrosine [cytoplasm] + 5.5e-05 Undecaprenyl diphosphate [cytoplasm] + 0.140101 UTP [cytoplasm] + 0.411184 L-Valine [cytoplasm] + 0.000324 Zinc [cytoplasm] => 53.95 ADP [cytoplasm] + 53.95 H+ [cytoplasm] + 53.9459 Phosphate [cytoplasm] + 0.749831 Diphosphate [cytoplasm] | several | - | - | -
PPTHpp: Phosphonate hydrogenase (periplasm) | H2O + Phosphonate => H2 + Phosphate | periplasm | - | phoA | -
SPODMpp: superoxide dismutase | 2 H+ + 2 Superoxide anion => Hydrogen peroxide + O2 | periplasm | 1.15.1.1 | sodC | - Closed in the default model.
ALCDBUT: Alcohol dehydrogenase (butanal) | Butanoyl-CoA + H+ + NADH => Butanal + NAD+ | cytoplasm | - | - | -
BUTSYN: Butanol synthesis | Butanal + H+ + NADH => 1-butanol + NAD+ | cytoplasm | - | - | -

Genes: dsbC, dsbD, trxC, trxA, dsbG, grxB, grxC, grxD, grxA, lldD, ykgE, ykgF, ykgG, phoA, sodC